Nucleotides in an organism or community that the file does not name
Subsystem of Skeletal Muscle ['T3(81374)'] (ACabbia/tissueModels-distance), a genome-scale metabolic model of an organism or community that the file does not name. It holds 65 reactions and 30 genes.
The model file names no subsystems; reactions are grouped by the subsystem or pathway that their identifiers have in BiGG, VMH, KEGG or MetaCyc, so a group may be only a fragment of its pathway.

reaction | equation | compartment | EC | gene rule | PMID
Adenosine monophosphate deaminase | AMP(2-) + H2O + H+ => IMP(2-) + ammonium | cytoplasm | 3.5.4.17, 3.5.4.6 | HGNC:468 or HGNC:469 or HGNC:470 | -
ATP diphosphohydrolase | ATP(4-) + 2 H2O => AMP(2-) + 2 H+ + 2 phosphate | extracellular space | 3.6.1.5 | HGNC:3363 or HGNC:3364 or HGNC:3365 or HGNC:3367 or HGNC:3368 | -
ATP diphosphohydrolase | ADP(3-) + H2O => AMP(2-) + H+ + phosphate | extracellular space | 3.1.3, 3.1.3.2, 3.6.1.15 | HGNC:24860 or HGNC:3363 or HGNC:3364 or HGNC:3365 or HGNC:3367 or HGNC:3368 | -
cytidine kinase (ATP), mitochondrial | ATP(4-) + cytidine => ADP(3-) + CMP(2-) + H+ | mitochondrion | 2.7.1.213, 2.7.1.48 | - | -
adentylate kinase (GTP) | AMP(2-) + GTP(4-) <=> ADP(3-) + GDP(3-) | mitochondrion | 2.7.4.10, 2.7.4.4 | HGNC:17376 | -
cytidylate kinase (CMP),mitochondrial | ATP(4-) + CMP(2-) <=> ADP(3-) + CDP(3-) | mitochondrion | 2.7.4.14, 2.7.4.25 | HGNC:27015 | -
guanylate kinase (GMP:ATP), mitochondrial | ATP(4-) + GMP(2-) <=> ADP(3-) + GDP(3-) | mitochondrion | 2.7.4.8 | HGNC:4693 | -
nucleoside-diphosphate kinase (ATP:dIDP), mitochondrial | ATP(4-) + 2'-deoxyinosine-5'-diphosphate <=> ADP(3-) + dITP(4-) | mitochondrion | 2.7.4.6 | HGNC:7852 | -
nucleoside-diphosphate kinase (ATP:GDP), mitochondrial | ATP(4-) + GDP(3-) <=> ADP(3-) + GTP(4-) | mitochondrion | 2.7.4.6 | HGNC:20567 or HGNC:7852 | -
nucleoside-diphosphate kinase (ATP:UDP), mitochondrial | ATP(4-) + UDP(3-) <=> ADP(3-) + UTP(4-) | mitochondrion | 2.7.4.6 | HGNC:7852 | -
nucleoside-diphosphate kinase (ATP:CDP), mitochondrial | ATP(4-) + CDP(3-) <=> ADP(3-) + CTP(4-) | mitochondrion | 2.7.4.6 | HGNC:20567 or HGNC:7852 | -
nucleoside-diphosphate kinase (ATP:dUDP), mitochondrial | ATP(4-) + dUDP(3-) <=> ADP(3-) + dUTP | mitochondrion | 2.7.4.6 | HGNC:20567 or HGNC:7852 | -
nucleoside-diphosphate kinase (ATP:IDP), mitochondrial | ATP(4-) + IDP(3-) <=> ADP(3-) + ITP(3-) | mitochondrion | 2.7.4.6 | HGNC:7852 | -
uridylate kinase (dUMP), mitochondrial | ATP(4-) + dUMP(2-) <=> ADP(3-) + dUDP(3-) | mitochondrion | 2.7.4.13, 2.7.4.4, 2.7.4.9 | HGNC:3061 | -
cytidylate kinase (CMP,dGTP) | CMP(2-) + dGTP <=> CDP(3-) + dGDP(2-) | cytoplasm | - | HGNC:18170 | -
cytidylate kinase (CMP)(GTP) | CMP(2-) + GTP(4-) <=> CDP(3-) + GDP(3-) | cytoplasm | - | HGNC:365 or HGNC:365 or HGNC:18170 or HGNC:27015 | -
cytidylate kinase (CMP,UTP) | CMP(2-) + UTP(4-) <=> CDP(3-) + UDP(3-) | cytoplasm | - | HGNC:18170 | -
cytidylate kinase (CMP,dATP) | CMP(2-) + dATP(4-) <=> CDP(3-) + dADP(3-) | cytoplasm | - | HGNC:18170 | -
cytidylate kinase (CMP,dCTP) | CMP(2-) + dCTP <=> CDP(3-) + dCDP(3-) | cytoplasm | - | HGNC:18170 | -
UMP kinase (CTP) | CTP(4-) + UMP(2-) <=> CDP(3-) + UDP(3-) | cytoplasm | - | HGNC:18170 | -
cytidylate kinase (dCMP,UTP) | dCMP(2-) + UTP(4-) <=> dCDP(3-) + UDP(3-) | cytoplasm | - | HGNC:18170 | -
cytidylate kinase (dCMP,dGTP) | dCMP(2-) + dGTP <=> dCDP(3-) + dGDP(2-) | cytoplasm | - | HGNC:18170 | -
cytidylate kinase (dCMP,dCTP) | dCMP(2-) + dCTP <=> 2 dCDP(3-) | cytoplasm | - | HGNC:18170 | -
cytidylate kinase (dCMP,dATP) | dATP(4-) + dCMP(2-) <=> dADP(3-) + dCDP(3-) | cytoplasm | - | HGNC:18170 | -
UMP kinase (dATP) | dATP(4-) + UMP(2-) <=> dADP(3-) + UDP(3-) | cytoplasm | - | HGNC:18170 | -
UMP kinase (UTP) | UMP(2-) + UTP(4-) <=> 2 UDP(3-) | cytoplasm | - | HGNC:18170 | -
UMP kinase (GTP) | GTP(4-) + UMP(2-) <=> GDP(3-) + UDP(3-) | cytoplasm | - | HGNC:18170 | -
cytidylate kinase (dCMP)(GTP) | dCMP(2-) + GTP(4-) <=> dCDP(3-) + GDP(3-) | cytoplasm | - | HGNC:365 or HGNC:365 or HGNC:18170 or HGNC:27015 | -
nucleoside-diphosphatase (dCDP) | dCDP(3-) + H2O => dCMP(2-) + H+ + phosphate | cytoplasm | 3.6.1.12, 3.6.1.6 | HGNC:28777 | -
UMP kinase (dCTP) | dCTP + UMP(2-) <=> dCDP(3-) + UDP(3-) | cytoplasm | - | HGNC:18170 | -
UMP kinase (dGTP) | dGTP + UMP(2-) <=> dGDP(2-) + UDP(3-) | cytoplasm | - | HGNC:18170 | -
cytidylate kinase (CMP,dGTP),nuclear | CMP(2-) + dGTP <=> CDP(3-) + dGDP(2-) | nucleus | - | HGNC:18170 | -
cytidylate kinase (dCMP,CTP),nuclear | CTP(4-) + dCMP(2-) <=> CDP(3-) + dCDP(3-) | nucleus | - | HGNC:18170 | -
cytidylate kinase (CMP),nuclear | CMP(2-) + GTP(4-) <=> CDP(3-) + GDP(3-) | nucleus | - | HGNC:18170 | -
cytidylate kinase (CMP,CTP),nuclear | CMP(2-) + CTP(4-) <=> 2 CDP(3-) | nucleus | - | HGNC:18170 | -
cytidylate kinase (CMP,UTP),nuclear | CMP(2-) + UTP(4-) <=> CDP(3-) + UDP(3-) | nucleus | - | HGNC:18170 | -
cytidylate kinase (CMP,dATP),nuclear | CMP(2-) + dATP(4-) <=> CDP(3-) + dADP(3-) | nucleus | - | HGNC:18170 | -
cytidylate kinase (CMP,dCTP),nuclear | CMP(2-) + dCTP <=> CDP(3-) + dCDP(3-) | nucleus | - | HGNC:18170 | -
UMP kinase (CTP),nuclear | CTP(4-) + UMP(2-) <=> CDP(3-) + UDP(3-) | nucleus | - | HGNC:18170 | -
cytidylate kinase (dCMP,CTP),nuclear | dCMP(2-) + UTP(4-) <=> dCDP(3-) + UDP(3-) | nucleus | - | HGNC:18170 | -
cytidylate kinase (dCMP,dGTP),nuclear | dCMP(2-) + dGTP <=> dCDP(3-) + dGDP(2-) | nucleus | - | HGNC:18170 | -
cytidylate kinase (dCMP,dCTP),nuclear | dCMP(2-) + dCTP <=> 2 dCDP(3-) | nucleus | - | HGNC:18170 | -
cytidylate kinase (dCMP,dATP),nuclear | dATP(4-) + dCMP(2-) <=> dADP(3-) + dCDP(3-) | nucleus | - | HGNC:18170 | -
UMP kinase (dATP),nuclear | dATP(4-) + UMP(2-) <=> dADP(3-) + UDP(3-) | nucleus | - | HGNC:18170 | -
Deoxycytidine kinase, nuclear (UTP) | 2'-deoxycytidine + UTP(4-) <=> dCMP(2-) + H+ + UDP(3-) | nucleus | 2.7.1.74 | HGNC:2704 | -
cytidylate kinase (dCMP),nuclear | ATP(4-) + dCMP(2-) <=> ADP(3-) + dCDP(3-) | nucleus | 2.7.4.13, 2.7.4.14, 2.7.4.25 | HGNC:18170 | -
Deoxycytidine kinase, nuclear (ATP) | ATP(4-) + 2'-deoxycytidine <=> ADP(3-) + dCMP(2-) + H+ | nucleus | 2.7.1.145, 2.7.1.213, 2.7.1.74 | HGNC:2704 | -
UMP kinase, nuclear | ATP(4-) + UMP(2-) <=> ADP(3-) + UDP(3-) | nucleus | 2.7.4.14, 2.7.4.22, 2.7.4.4 | HGNC:18170 | -
UMP kinase (UTP),nuclear | UMP(2-) + UTP(4-) <=> 2 UDP(3-) | nucleus | - | HGNC:18170 | -
UMP kinase (GTP),nuclear | GTP(4-) + UMP(2-) <=> GDP(3-) + UDP(3-) | nucleus | - | HGNC:18170 | -
cytidylate kinase (dCMP,GTP),nuclear | dCMP(2-) + GTP(4-) <=> dCDP(3-) + GDP(3-) | nucleus | - | HGNC:18170 | -
UMP kinase (dCTP),nuclear | dCTP + UMP(2-) <=> dCDP(3-) + UDP(3-) | nucleus | - | HGNC:18170 | -
UMP kinase (dGTP),nuclear | dGTP + UMP(2-) <=> dGDP(2-) + UDP(3-) | nucleus | - | HGNC:18170 | -
deoxycytidine deaminase, nuclear | 2'-deoxycytidine + H2O + H+ => 2'-deoxyuridine + ammonium | nucleus | 3.5.4.5 | HGNC:13203 | -
deoxyguanosine kinase | ATP(4-) + 2'-deoxyguanosine => ADP(3-) + dGMP(2-) + H+ | mitochondrion | 2.7.1.113, 2.7.1.145, 2.7.1.74 | HGNC:2858 | -
nucleoside-diphosphatase (UDP), endoplasmic reticulum | H2O + UDP(3-) => H+ + phosphate + UMP(2-) | endoplasmic reticulum | 3.1.3.2, 3.6.1.5, 3.6.1.6 | HGNC:14573 or HGNC:19721 or HGNC:3367 | -
nucleoside-diphosphatase (UDP), Golgi apparatus | H2O + UDP(3-) => H+ + phosphate + UMP(2-) | Golgi apparatus | 3.1.3.2, 3.6.1.5, 3.6.1.6 | HGNC:14573 | -
nucleoside-diphosphatase (dUDP) | dUDP(3-) + H2O => dUMP(2-) + H+ + phosphate | cytoplasm | 3.6.1.23 | HGNC:3061 | -
nucleoside-diphosphate kinase (ATP:dIDP) | ATP(4-) + 2'-deoxyinosine-5'-diphosphate <=> ADP(3-) + dITP(4-) | cytoplasm | 2.7.4.6 | HGNC:20461 or HGNC:20567 or (HGNC:7849 and HGNC:7850) or HGNC:7851 | -
nucleoside-diphosphate kinase (ATP:dTDP), mitochondrial | ATP(4-) + dTDP(3-) => ADP(3-) + dTTP(4-) | mitochondrion | 2.7.4.6 | HGNC:7852 | -
nucleoside-diphosphate kinase (ATP:dGDP), mitochondrial | ATP(4-) + dGDP(2-) => ADP(3-) + dGTP | mitochondrion | 2.7.4.6 | HGNC:20567 or HGNC:7852 | -
nucleoside-diphosphate kinase (ATP:dCDP), mitochondrial | ATP(4-) + dCDP(3-) => ADP(3-) + dCTP | mitochondrion | 2.7.4.6 | HGNC:7852 | -
nucleoside-diphosphate kinase (ATP:dADP), mitochondrial | ATP(4-) + dADP(3-) => ADP(3-) + dATP(4-) | mitochondrion | 2.7.4.6 | HGNC:20567 or HGNC:7852 | -
5-nucleotidase (dUMP),mitochondrial | dUMP(2-) + H2O => 2'-deoxyuridine + phosphate | mitochondrion | 3.1.3.5, 3.1.3.89 | HGNC:15769 | -
sulfate adenylyltransferase | ATP(4-) + H+ + sulfate => 5'-adenylyl sulfate(2-) + diphosphate(3-) | cytoplasm | 2.7.7.4 | HGNC:8603 or HGNC:8604 | -

Genes: HGNC:17376, HGNC:468, HGNC:469, HGNC:470, HGNC:3363, HGNC:3364, HGNC:3365, HGNC:3367, HGNC:3368, HGNC:24860, HGNC:18170, HGNC:27015, HGNC:365, HGNC:2704, HGNC:13203, HGNC:2858, HGNC:4693, HGNC:28777, HGNC:14573, HGNC:19721, HGNC:3061, HGNC:20461, HGNC:20567, HGNC:7849, HGNC:7850, HGNC:7851, HGNC:7852, HGNC:15769, HGNC:8603, HGNC:8604